One subsystem of 588.252 (emmamglass/ProbioticsAndWomensHealth), a genome-scale metabolic model of Providencia stuartii: 15 reactions and 14 genes.
The model file names no subsystems; reactions are grouped by the subsystem or pathway that their identifiers have in BiGG, VMH, KEGG or MetaCyc, so a group may be only a fragment of its pathway.
The model names genes by KEGG entries, such as pvc:G3341_02660. These are probably homologs, not this organism's own genes.

1. (2S,3S)-3-hydroxy-2-methylbutanoyl-CoA:NAD+ oxidoreductase, EC 1.1.1.178, 1.1.1.35
   2-methyl-3-hydroxy-butyryl-CoA + NAD <-> 2-Methylacetoacetyl-CoA + NADH + H+  (cytosol)
   Genes: pvc:G3341_02660 or pvc:G3341_07830

2. Acetyl-Coa C-Acyltransferase, EC 2.3.1.16, 2.3.1.9
   CoA + 2-Methylacetoacetyl-CoA <-> Acetyl-CoA + Propionyl-CoA  (cytosol)
   Genes: pvc:G3341_02655 or pvc:G3341_07825

3. Methylmalonate-Semialdehyde Dehydrogenase (Acylating), EC 1.2.1.27
   NAD + CoA + (2S)-2-methyl-3-oxopropanoate <-> NADH + CO2 + Propionyl-CoA  (cytosol)
   Genes: pvc:G3341_14630 or pvc:G3341_05665

4. Propionyl-Coa Carboxylase, EC 6.4.1.3
   ATP + Propionyl-CoA + H2CO3 -> D-methylmalonyl-CoA + ADP + Phosphate + H+  (cytosol)
   Genes: pvc:G3341_08350

5. (S)-3-Hydroxyisobutyryl-CoA hydro-lyase, EC 4.2.1.17
   Methacrylyl-CoA + H2O <-> (S)-3-Hydroxyisobutyryl-CoA  (cytosol)
   Genes: pvc:G3341_02660 or dex:HWD60_13890 or pvc:G3341_07830 or pvc:G3341_00980

6. 3-Hydroxy-2-methylpropanoate:NAD+ oxidoreductase, EC 1.1.1.31, 1.1.1.35
   (2R)-3-hydroxy-2-methylpropanoate + NAD <-> (2S)-2-methyl-3-oxopropanoate + NADH + H+  (cytosol)
   Genes: pvc:G3341_02660 or mip:AXH82_04290 or pvc:G3341_07830 or mauu:NCTC10437_02754

7. Enoyl-Coa Hydratase, 3-Hydroxyisovaleryl-Coa Forming, EC 4.2.1.17
   Dimethylacryloyl-CoA + H2O <-> 3-Hydroxyisovaleryl-CoA  (cytosol)
   Genes: pvc:G3341_02660 or dex:HWD60_13890 or pvc:G3341_07830 or pvc:G3341_00980

8. Unsaturated Acyl-Coa Hydratase, EC 4.2.1.17
   2-methyl-3-hydroxy-butyryl-CoA <-> Tiglyl-CoA + H2O  (cytosol)
   Genes: pvc:G3341_02660 or dex:HWD60_13890 or pvc:G3341_07830 or pvc:G3341_00980

9. Valine Transaminase, EC 2.6.1.42, 2.6.1.6
   2-Oxoglutarate + L-Valine <-> L-Glutamate + 3-Methyl-2-oxobutanoate  (cytosol)
   Genes: pvc:G3341_18415

10. Isoleucine Transaminase, EC 2.6.1.42
   L-Isoleucine + 2-Oxoglutarate <-> L-Glutamate + 3MOP  (cytosol)
   Genes: pvc:G3341_18415

11. BRANCHED-CHAINAMINOTRANSFERLEU-RXN, EC 2.6.1.42, 2.6.1.6, 2.6.1.67
   L-Leucine + 2-Oxoglutarate <-> L-Glutamate + 4MOP  (cytosol)
   Genes: pvc:G3341_18415

12. 3-methyl-2-oxobutanoate dehydrogenase, 4-Methyl-2-oxopentanoate transforming, EC 1.2.4.4
   4MOP + TPP + H+ <-> 3-Methyl-1-hydroxybutyl-TPP + CO2  (cytosol)
   Genes: sta:STHERM_c19760 or nba:CUN60_05185

13. 3-methyl-2-oxobutanoate dehydrogenase, 3-Methyl-2-oxopentanoate transforming, EC 1.2.4.4
   3MOP + TPP + H+ <-> 2-Methyl-1-hydroxybutyl-TPP + CO2  (cytosol)
   Genes: sta:STHERM_c19760 or nba:CUN60_05185

14. 3-methyl-2-oxobutanoate dehydrogenase, EC 1.2.4.4
   TPP + H+ + 3-Methyl-2-oxobutanoate <-> CO2 + 2-Methyl-1-hydroxypropyl-TPP  (cytosol)
   Genes: sta:STHERM_c19760 or nba:CUN60_05185

15. 3-methyl-2-oxobutanoate dehydrogenase, 2-Methyl-1-hydroxypropyl-ThPP transforming, EC 1.2.4.4
   2-Methyl-1-hydroxypropyl-TPP + Lipoamide <-> TPP + S-(2-Methylpropionyl)-dihydrolipoamide  (cytosol)
   Genes: sta:STHERM_c19760 or nba:CUN60_05185

Subsystem: Valine, leucine and isoleucine degradation